Cardiolipin Biosynthesis CL(a-13:0/18:0/18:0/a-25:0) (SMP0239582)

Organism: Homo sapiens
Category: Metabolite Pathway / Metabolic

Summary
Cardiolipin (CL) is an important component of the inner mitochondrial membrane where it constitutes about 20% of the total lipid composition. It is essential for the optimal function of numerous enzymes that are involved in mitochondrial energy metabolism (Wikipedia). Cardiolipin biosynthesis occurs mainly in the mitochondria, but there also exists an alternative synthesis route for CDP-diacylglycerol that takes place in the endoplasmic reticulum. This second route may supplement this pathway. All membrane-localized enzymes are coloured dark green in the image. First, dihydroxyacetone phosphate (or glycerone phosphate) from glycolysis is used by the cytosolic enzyme glycerol-3-phosphate dehydrogenase [NAD(+)] to synthesize sn-glycerol 3-phosphate. Second, the mitochondrial outer membrane enzyme glycerol-3-phosphate acyltransferase esterifies an acyl-group to the sn-1 position of sn-glycerol 3-phosphate to form 1-acyl-sn-glycerol 3-phosphate (lysophosphatidic acid or LPA). Third, the enzyme 1-acyl-sn-glycerol-3-phosphate acyltransferase converts LPA into phosphatidic acid (PA or 1,2-diacyl-sn-glycerol 3-phosphate) by esterifying an acyl-group to the sn-2 position of the glycerol backbone. PA is then transferred to the inner mitochondrial membrane to continue cardiolipin synthesis. Fourth, magnesium-dependent phosphatidate cytidylyltransferase catalyzes the conversion of PA into CDP-diacylglycerol. Fifth, CDP-diacylglycerol--glycerol-3-phosphate 3-phosphatidyltransferase synthesizes phosphatidylglycerophosphate (PGP). Sixth, phosphatidylglycerophosphatase and protein-tyrosine phosphatase dephosphorylates PGP to form phosphatidylglycerol (PG). Last, cardiolipin synthase catalyzes the synthesis of cardiolipin by transferring a phosphatidyl group from a second CDP-diacylglycerol to PG. It requires a divalent metal cation cofactor.

Reactions among these elements
1. Dihydroxyacetone phosphate + NADH => Glycerol 3-phosphate + NAD; catalyst: Glycerol-3-phosphate dehydrogenase [NAD(+)], cytoplasmic (GPD1)
2. Anteisotridecanoyl-CoA + Glycerol 3-phosphate => Coenzyme A + LysoPA(a-13:0/0:0); catalyst: Glycerol-3-phosphate acyltransferase (GPAM)

Proteins
Glycerol-3-phosphate dehydrogenase [NAD(+)], cytoplasmic (GPD1, P21695); 1-Acyl-sn-glycerol-3-phosphate acyltransferase epsilon (AGPAT5, Q9NUQ2); Phosphatidate cytidylyltransferase 2 (CDS2, O95674); CDP-diacylglycerol--glycerol-3-phosphate 3-phosphatidyltransferase, mitochondrial (PGS1, Q32NB8); Phosphatidylglycerophosphatase and protein-tyrosine phosphatase 1 (PTPMT1, Q8WUK0); Cardiolipin synthase (CRLS1, Q9UJA2); Glycerol-3-phosphate acyltransferase

Genes in the diagram
GPAM

Metabolites
Anteisotridecanoyl-CoA; Coenzyme A; Cytidine monophosphate; Cytidine triphosphate; Dihydroxyacetone phosphate; Glycerol 3-phosphate; Hydrogen Ion; LysoPA(a-13:0/0:0); NAD; NADH; PG(16:0/16:0); Phosphate; Pyrophosphate; Stearoyl-CoA; Water

References
PMID 16678169, PMID 21173190, PMID 22409430, PMID 16460752, PMID 24549054, PMID 7772607, PMID 14702039, PMID 17974005